SRR9222355.asm1 (Gibbons-Lab/2021_microbiome_course_data): Pentose phosphate pathway
Organism: an organism or community that the file does not name
14 reactions and 15 genes.
The model file names no subsystems; reactions are grouped by the subsystem or pathway that their identifiers have in BiGG, VMH, KEGG or MetaCyc, so a group may be only a fragment of its pathway.

1. Glucose 6 phosphate isomerase (G6PI), EC 5.1.3.15, 5.3.1.9
   D-Glucose 6-phosphate ⇌ Beta D glucose 6 phosphate  (cytosol)
   Genes: k79_29_21
   MetaNetX MNXR99909

2. Beta-D-Glucose-6-phosphate NADP+ 1-oxoreductase (G6PBDH), EC 1.1.1.363, 1.1.1.49
   Beta D glucose 6 phosphate + NADP+ → 6-phospho-D-glucono-1,5-lactone + H+ + NADPH  (cytosol)
   KEGG R02736; MetaNetX MNXR99903

3. 6-phosphogluconolactonase (PGL), EC 3.1.1.31
   6-phospho-D-glucono-1,5-lactone + H2O → 6-Phospho-D-gluconate + H+  (cytosol)
   Genes: k79_19_6
   Rhea 12556, 12557; KEGG R02035; MetaNetX MNXR102539

4. 6-phosphogluconate dehydratase (EDD), EC 4.2.1.12
   6-Phospho-D-gluconate → 2-Dehydro-3-deoxy-D-gluconate 6-phosphate + H2O  (cytosol)
   Genes: k79_84_13
   Rhea 17277, 17278; KEGG R02036; MetaNetX MNXR97898

5. 2-dehydro-3-deoxy-phosphogluconate aldolase (EDA), EC 4.1.2.14, 4.1.2.55
   2-Dehydro-3-deoxy-D-gluconate 6-phosphate → Glyceraldehyde 3-phosphate + Pyruvate  (cytosol)
   Genes: k79_21_14
   Rhea 17089, 17090; KEGG R05605; MetaNetX MNXR97897

6. Transketolase (TKT1), EC 2.2.1.1
   Alpha-D-Ribose 5-phosphate + D-Xylulose 5-phosphate ⇌ Glyceraldehyde 3-phosphate + Sedoheptulose 7-phosphate  (cytosol)
   Genes: k79_85_67
   MetaNetX MNXR104868

7. Transketolase (TKT2), EC 2.2.1.1
   D-Erythrose 4-phosphate + D-Xylulose 5-phosphate ⇌ D-Fructose 6-phosphate + Glyceraldehyde 3-phosphate  (cytosol)
   Genes: k79_85_67
   Rhea 27626, 27627; KEGG R01830; MetaNetX MNXR104869

8. Phosphofructokinase (s7p) (PFK_3), EC 2.7.1.11
   ATP + Sedoheptulose 7-phosphate → ADP + H+ + Sedoheptulose 1,7-bisphosphate  (cytosol)
   Genes: k79_97_84
   Rhea 31443, 31444; KEGG R01843; MetaNetX MNXR102510

9. Sedoheptulose 1,7-bisphosphate D-glyceraldehyde-3-phosphate-lyase (FBA3), EC 4.1.2.13
   Sedoheptulose 1,7-bisphosphate ⇌ Dihydroxyacetone phosphate + D-Erythrose 4-phosphate  (cytosol)
   Genes: k79_56_23 or k79_78_13
   Rhea 30167, 30168; KEGG R01829; MetaNetX MNXR99461

10. Sedoheptulose-bisphosphatase (SBP), EC 3.1.3.11, 3.1.3.37
   H2O + Sedoheptulose 1,7-bisphosphate → Phosphate + Sedoheptulose 7-phosphate  (cytosol)
   Genes: k79_23_2 or k79_53_52
   Rhea 17461, 17462; KEGG R01845; MetaNetX MNXR104279

11. Phosphogluconate dehydrogenase (GND), EC 1.1.1.351, 1.1.1.44
   6-Phospho-D-gluconate + NADP+ → CO2 + NADPH + D-Ribulose 5-phosphate  (cytosol)
   Genes: k79_97_69
   Rhea 10116, 10117; KEGG R01528; MetaNetX MNXR100389

12. Ribulose 5-phosphate 3-epimerase (RPE), EC 5.1.3.1
   D-Ribulose 5-phosphate ⇌ D-Xylulose 5-phosphate  (cytosol)
   Genes: k79_40_6
   Rhea 13677, 13678; KEGG R01529; MetaNetX MNXR104083

13. Ribose-5-phosphate isomerase (RPI), EC 5.3.1.6
   Alpha-D-Ribose 5-phosphate ⇌ D-Ribulose 5-phosphate  (cytosol)
   Genes: k79_123_5 or k79_23_150
   MetaNetX MNXR104084

14. PPM2_2
   2-deoxy-alpha-D-ribose 1-phosphate → 2-Deoxy-D-ribose 5-phosphate + 2 H+  (cytosol)
   Genes: k79_22_59

Genes: k79_21_14, k79_84_13, k79_56_23, k79_78_13, k79_29_21, k79_97_69, k79_97_84, k79_19_6, k79_22_59, k79_40_6, k79_123_5, k79_23_150, k79_23_2, k79_53_52, k79_85_67